One subsystem of AGORA2 Escherichia coli KTE126, a genome-scale metabolic model of Escherichia coli KTE126, version 2.01: 20 reactions and 28 genes.

1. 3-deoxy-D-arabino-heptulosonate 7-phosphate synthetase, EC 4.1.2.15
   D-Erythrose 4-phosphate + H2O + Phosphoenolpyruvate => 2-Dehydro-3-deoxy-D-arabino-heptonate 7-phosphate + phosphate  (cytosol)
   Genes: unknown gene and (A1YC_RS09545 or A1YC_RS14165 or A1YC_RS01890 or A1YC_RS16480) and unknown gene

2. 3-dehydroquinate synthase, EC 4.2.3.4
   2-Dehydro-3-deoxy-D-arabino-heptonate 7-phosphate => 3-Dehydroquinate + phosphate  (cytosol)
   Genes: A1YC_RS04310 or WP_001356903.1

3. 3-dehydroquinate dehydratase, irreversible, EC 4.2.1.10
   3-Dehydroquinate => 3-Dehydroshikimate + H2O  (cytosol)
   Genes: A1YC_RS09600

4. shikimate dehydrogenase, EC 1.1.1.25
   3-Dehydroshikimate + H+ + NADPH <=> NADP+ + Shikimate  (cytosol)
   Genes: A1YC_RS04830 or A1YC_RS09605 or WP_000038461.1 or WP_001553512.1 or WP_000383469.1

5. shikimate:NAD+ 3-oxidoreductase
   NAD+ + Shikimate <=> 3-Dehydroshikimate + H+ + NADH  (cytosol)
   Genes: WP_000383469.1

6. shikimate kinase, EC 2.7.1.71
   ATP + Shikimate => ADP + H+ + Shikimate 5-phosphate  (cytosol)
   Genes: 1182713.3.3986_1.peg

7. 3-phosphoshikimate 1-carboxyvinyltransferase, EC 2.5.1.19
   Phosphoenolpyruvate + Shikimate 5-phosphate <=> 5-O-(1-Carboxyvinyl)-3-phosphoshikimate + phosphate  (cytosol)
   Genes: 1182713.3.2081_6.peg

8. chorismate synthase, EC 4.2.3.5
   5-O-(1-Carboxyvinyl)-3-phosphoshikimate => chorismate + phosphate  (cytosol)
   Genes: 1182713.3.3649_9.peg

9. chorismate mutase, EC 5.4.99.5
   chorismate => Prephenate  (cytosol)
   Genes: 1182713.3.1383_10_23.peg or 1182713.3.1384_10_13.peg or 1182713.3.1629_10.peg

10. L-arogenate aminotransferase
   L-Arogenate + 2-Oxoglutarate <=> L-glutamate + Prephenate  (cytosol)
   Genes: WP_001297164.1 or A1YC_RS19015

11. Phenylalanine Transaminase, EC 2.6.1.1, 2.6.1.42, 2.6.1.5, 2.6.1.57, 2.6.1.58, 2.6.1.9
   2-Oxoglutarate + L-phenylalanine <=> L-glutamate + keto-phenylpyruvate  (cytosol)
   Genes: 1182713.3.14_16.peg or 1182713.3.2101_21.peg or 1182713.3.2198_21.peg or 1182713.3.3338_20.peg or 1182713.3.358_21.peg

12. Phenylpyruvate:Oxygen Oxidoreductase (Hydroxylating, Decarboxylating), EC 1.13.11.27
   O2 + keto-phenylpyruvate => 2-Hydroxyphenylacetate + CO2  (cytosol)
   Genes: A1YC_RS22225 or A1YC_RS22225

13. L-arogenate:2-oxoglutarate aminotransferase, EC 2.6.1.57
   L-Arogenate + Oxaloacetate <=> L-aspartate + Prephenate  (cytosol)
   Genes: 1182713.3.14_16.peg or 1182713.3.2101_21.peg or 1182713.3.2198_21.peg or 1182713.3.3338_20.peg or 1182713.3.358_21.peg

14. prephenate dehydratase, EC 4.2.1.51
   H+ + Prephenate => CO2 + H2O + keto-phenylpyruvate  (cytosol)
   Genes: 1182713.3.1384_10_13.peg

15. L-quinate:NADP+ 3-oxidoreductase
   NADP+ + Quinate <=> 3-Dehydroquinate + H+ + NADPH  (cytosol)
   Genes: WP_000383469.1

16. Quinate:NAD+ 5-oxidoreductase
   NAD+ + Quinate <=> 3-Dehydroquinate + H+ + NADH  (cytosol)
   Genes: WP_000383469.1

17. Phenylacetate Coenzyme A Ligase, EC 6.2.1.30
   ATP + CoA + phenylacetate => AMP + phenylacetyl-CoA(4-) + Diphosphate  (cytosol)

18. predicted multicomponent oxygenase/reductase subunit for phenylacetic acid degradation, EC 1.14.13.149
   H2O + O2 + phenylacetyl-CoA(4-) => cis-dihydrodiol derivative of phenylacetyl-CoA  (cytosol)

19. Beta-ketoadipyl-CoA thiolase, EC 2.3.1.16
   CoA + cis-dihydrodiol derivative of phenylacetyl-CoA + H2O => Acetyl-CoA + 3-hydroxyadipyl-CoA  (cytosol)

20. L-Phenylalanine Carboxy-Lyase, EC 4.1.1.28, 4.1.1.53
   H+ + L-phenylalanine => CO2 + 2-phenylethanamine  (cytosol)
   Genes: WP_001553804.1 or A1YC_RS00775

Subsystem: Phenylalanine metabolism